KBase model GCF_000517565.1: Transport, Inner Membrane
Organism: Desulfurella acetivorans A63
9 reactions and 28 genes.
The model file names no subsystems; reactions are grouped by the subsystem or pathway that their identifiers have in BiGG, VMH, KEGG or MetaCyc, so a group may be only a fragment of its pathway.

1. Cob(1)alamin transport via ABC system (rxn10147_c0), EC 3.6.3.33
   H2O [cytosol] + ATP [cytosol] + Cbl [extracellular space] -> ADP [cytosol] + Phosphate [cytosol] + H+ [cytosol] + Cbl [cytosol]
   Genes: DESACE_RS05660 and DESACE_RS02750 and DESACE_RS07670 and DESACE_RS07675

2. nonpolar-amino-acid-transporting ATPase (rxn05161_c0), EC 3.6.3.22
   H2O [cytosol] + ATP [cytosol] + L-Leucine [extracellular space] -> ADP [cytosol] + Phosphate [cytosol] + H+ [cytosol] + L-Leucine [cytosol]
   Genes: (DESACE_RS00930 and DESACE_RS02215 and DESACE_RS08920 and DESACE_RS04715 and DESACE_RS00975) or (DESACE_RS02195 and DESACE_RS04695 and DESACE_RS08905) or (DESACE_RS04705 and DESACE_RS00985 and DESACE_RS08915 and DESACE_RS00940 and DESACE_RS02205) or (DESACE_RS02210 and DESACE_RS00935 and DESACE_RS00980 and DESACE_RS04710) or (DESACE_RS00990 and DESACE_RS00945 and DESACE_RS02200 and DESACE_RS04700 and DESACE_RS08910)

3. acetoacetate transport via proton symport (rxn05484_c0)
   H+ [extracellular space] + Acetoacetate [extracellular space] <-> H+ [cytosol] + Acetoacetate [cytosol]
   Genes: DESACE_RS03930

4. Butyrate transport via proton symport, reversible (rxn05683_c0)
   H+ [extracellular space] + Butyrate [extracellular space] <-> H+ [cytosol] + Butyrate [cytosol]
   Genes: DESACE_RS03930

5. nonpolar-amino-acid-transporting ATPase (rxn05179_c0), EC 3.6.3.22
   H2O [cytosol] + ATP [cytosol] + L-Isoleucine [extracellular space] -> ADP [cytosol] + Phosphate [cytosol] + H+ [cytosol] + L-Isoleucine [cytosol]
   Genes: (DESACE_RS00930 and DESACE_RS02215 and DESACE_RS08920 and DESACE_RS04715 and DESACE_RS00975) or (DESACE_RS02195 and DESACE_RS04695 and DESACE_RS08905) or (DESACE_RS04705 and DESACE_RS00985 and DESACE_RS08915 and DESACE_RS00940 and DESACE_RS02205) or (DESACE_RS02210 and DESACE_RS00935 and DESACE_RS00980 and DESACE_RS04710) or (DESACE_RS00990 and DESACE_RS00945 and DESACE_RS02200 and DESACE_RS04700 and DESACE_RS08910)

6. ATP phosphohydrolase (polar-amino-acid-importing) (rxn05155_c0), EC 3.6.3.21, 7.4.2.1
   H2O [cytosol] + ATP [cytosol] + L-Glutamine [extracellular space] -> ADP [cytosol] + Phosphate [cytosol] + L-Glutamine [cytosol] + H+ [cytosol]
   Genes: DESACE_RS03990

7. nonpolar-amino-acid-transporting ATPase (rxn05168_c0), EC 3.6.3.22
   H2O [cytosol] + ATP [cytosol] + L-Valine [extracellular space] -> ADP [cytosol] + Phosphate [cytosol] + H+ [cytosol] + L-Valine [cytosol]
   Genes: (DESACE_RS00930 and DESACE_RS02215 and DESACE_RS08920 and DESACE_RS04715 and DESACE_RS00975) or (DESACE_RS02195 and DESACE_RS04695 and DESACE_RS08905) or (DESACE_RS04705 and DESACE_RS00985 and DESACE_RS08915 and DESACE_RS00940 and DESACE_RS02205) or (DESACE_RS02210 and DESACE_RS00935 and DESACE_RS00980 and DESACE_RS04710) or (DESACE_RS00990 and DESACE_RS00945 and DESACE_RS02200 and DESACE_RS04700 and DESACE_RS08910)

8. D-glucose transport via PEP:Pyr PTS (rxn05226_c0)
   D-Glucose [extracellular space] + Phosphoenolpyruvate [cytosol] -> Pyruvate [cytosol] + D-glucose-6-phosphate [cytosol]

9. manganese transport in via proton symport (rxn05618_c0), EC 2.A.55.-.-
   Mn2+ [extracellular space] + H+ [extracellular space] -> Mn2+ [cytosol] + H+ [cytosol]